Exchange and demand reactions in Lacticaseibacillus rhamnosus
Subsystem of Lactobacillus rhamnosus strain Lrh1 (Tjmoutinho/Lactobacillus), a genome-scale metabolic model of Lacticaseibacillus rhamnosus. It holds 104 reactions.

Boundary reactions, extracellular, both ways: H+; L-methionine R-oxide; Pb; Glycine; L-alanylglycine; ala-L-Thr-L; ala-L-glu-L; Salicin; Cd2+; GLUM; D-Fructose; Glycerol-3-phosphate; H2O; Cu2+; D-Mannitol; Cys-Gly; GLCN; NH3; hexanesulfonate; Fe2+; Maltose; Glycerol; Gly-Met; Phosphate; L-Methionine; Choline sulfate; Zn2+; Choline; ala-L-asp-L; Sucrose; Melibiose; ethanesulfonate; Dulcose; Taurine; Gly-Phe; D-Serine; L-Serine; Xylose; D-Methionine; N-Acetyl-D-glucosamine; Butyro-betaine; Gly-Cys; Ursin; LACT; XAN; Gly-Gln; Riboflavin; Amylotriose; Sorbitol; D-Alanine; Mg; D-Mannose; Isethionate; butanesulfonate; L-Lysine; BET; Gly-Tyr; fe3; Na+; Mn2+; Co2+; ARSENOBETAINE; L-Methionine S-oxide; Hg2+; Ala-Leu; L-Cysteate; gly-asp-L; D-Glucose; MOPS; TRHL; crotonobetaine; Sulfoacetate; gly-pro-L; Maltohexaose; Gly-Leu; O2; gly-glu-L; methanesulfonate; Ala-Gln; Uracil; L-Glutamine; met-L-ala-L; gly-asn-L; K+; Ala-His; Thiamin; CELB; L-Inositol; CO2; Menaquinone 7; L-Valine; Cl-; L-Isoleucine; Nicotinamide ribonucleotide; PAN; L-Arginine; ocdca; Folate; L-Tryptophan; Ca2+; Spermidine; Heme; Sulfate.

Boundary reactions, cytosol, both ways: Biomass.